Metabolic pathways - Serratia entomophila (part 3 of 9)
KEGG pathway senp01100
Organism: Serratia entomophila (Prokaryotes > Bacteria > Enterobacteria > Serratia)
The steps and any description are KEGG's general ones. This genome's genes are matched to them by orthology.
Only part of this genome's gene assignments is listed here.

## Deoxyribonucleotide biosynthesis, ADP/GDP/CDP/UDP => dATP/dGTP/dCTP/dUTP (module M00053, complete in this genome)
4. dGDP <=> dGTP. ATP + dGDP <=> ADP + dGTP (R01857, EC 2.7.4.6). Catalysed by nucleoside-diphosphate kinase: ndk.
5. New starting compound: CDP <=> dCDP. dCDP + Thioredoxin disulfide + H2O <=> Thioredoxin + CDP (R02024, EC 1.17.4.1). Catalysed by ribonucleoside-diphosphate reductase alpha chain: nrdA, nrdE; ribonucleoside-diphosphate reductase beta chain: nrdB, nrdF.
6. dCDP <=> dCTP. ATP + dCDP <=> ADP + dCTP (R02326, EC 2.7.4.6). Catalysed by nucleoside-diphosphate kinase: ndk.
7. New starting compound: UDP <=> dUDP. dUDP + Thioredoxin disulfide + H2O <=> Thioredoxin + UDP (R02018, EC 1.17.4.1). Catalysed by ribonucleoside-diphosphate reductase alpha chain: nrdA, nrdE; ribonucleoside-diphosphate reductase beta chain: nrdB, nrdF.
8. dUDP <=> dUTP. ATP + dUDP <=> ADP + dUTP (R02331, EC 2.7.4.6). Catalysed by nucleoside-diphosphate kinase: ndk.

## Gluconeogenesis, oxaloacetate => fructose-6P (module M00003, complete in this genome)
1. Oxaloacetate <=> Phosphoenolpyruvate. ATP + Oxaloacetate <=> ADP + Phosphoenolpyruvate + CO2 (R00341, EC 4.1.1.49). Catalysed by phosphoenolpyruvate carboxykinase (ATP): pckA (KHA73_00655), pckA (KHA73_10640).
2. Phosphoenolpyruvate <=> 2-Phospho-D-glycerate. Reaction R00658 (eno), as in step 9 of module M00001.
3. 2-Phospho-D-glycerate <=> 3-Phospho-D-glycerate. Reaction R01518 (gpmA, gpmM, gpmB), as in step 8 of module M00001.
4. 3-Phospho-D-glycerate <=> 3-Phospho-D-glyceroyl phosphate. Reaction R01512 (pgk), as in step 7 of module M00001.
5. 3-Phospho-D-glyceroyl phosphate <=> D-Glyceraldehyde 3-phosphate. Reaction R01061 (gapA, gap), as in step 6 of module M00001.
6. D-Glyceraldehyde 3-phosphate <=> Glycerone phosphate. Reaction R01015 (tpiA), as in step 5 of module M00001.
7. Glycerone phosphate + D-Glyceraldehyde 3-phosphate <=> D-Fructose 1,6-bisphosphate. Reaction R01068 (fbaA, fbaB), as in step 4 of module M00001.
8. D-Fructose 1,6-bisphosphate <=> D-Fructose 6-phosphate. D-Fructose 1,6-bisphosphate + H2O <=> D-Fructose 6-phosphate + Orthophosphate (R00762, EC 3.1.3.11). Catalysed by fructose-1,6-bisphosphatase II: glpX (KHA73_23705); fructose-1,6-bisphosphatase I: fbp (KHA73_01750).

## Siroheme biosynthesis, glutamyl-tRNA => siroheme (module M00846, complete in this genome)
1. L-Glutamyl-tRNA(Glu) <=> (S)-4-Amino-5-oxopentanoate. Reaction R04109 (hemA), as in step 2 of module M00121.
2. (S)-4-Amino-5-oxopentanoate <=> 5-Aminolevulinate. Reaction R02272 (hemL), as in step 3 of module M00121.
3. 5-Aminolevulinate <=> Porphobilinogen. Reaction R00036 (hemB), as in step 4 of module M00121.
4. Porphobilinogen <=> Hydroxymethylbilane. Reaction R00084 (hemC), as in step 5 of module M00121.
5. Hydroxymethylbilane <=> Uroporphyrinogen III. Reaction R03165 (hemD), as in step 6 of module M00121.
6. Uroporphyrinogen III <=> Precorrin 2. 2 S-Adenosyl-L-methionine + Uroporphyrinogen III <=> 2 S-Adenosyl-L-homocysteine + Precorrin 2 (R03194, EC 2.1.1.107). Catalysed by uroporphyrin-III C-methyltransferase / precorrin-2 dehydrogenase / sirohydrochlorin ferrochelatase: cysG (KHA73_00750), cysG (KHA73_03625); uroporphyrin-III C-methyltransferase: hemX (KHA73_22440).
7. Precorrin 2 <=> Sirohydrochlorin. Precorrin 2 + NAD+ <=> Sirohydrochlorin + NADH + H+ (R03947, EC 1.3.1.76). Catalysed by uroporphyrin-III C-methyltransferase / precorrin-2 dehydrogenase / sirohydrochlorin ferrochelatase: cysG.
8. Sirohydrochlorin <=> Siroheme. Siroheme + 2 H+ <=> Fe2+ + Sirohydrochlorin (R02864, EC 4.99.1.4). Catalysed by uroporphyrin-III C-methyltransferase / precorrin-2 dehydrogenase / sirohydrochlorin ferrochelatase: cysG.

## PreQ1 biosynthesis, GTP => 7-Aminomethyl-7-deazaguanine (module M00988, complete in this genome)
1. GTP <=> Formamidopyrimidine nucleoside triphosphate. Reaction R00428 (folE, folE2), as in step 1 of module M00126.
2. Formamidopyrimidine nucleoside triphosphate <=> 2,5-Diaminopyrimidine nucleoside triphosphate. Reaction R05046 (folE, folE2), as in step 2 of module M00126.
3. 2,5-Diaminopyrimidine nucleoside triphosphate <=> 2,5-Diamino-6-(5'-triphosphoryl-3',4'-trihydroxy-2'-oxopentyl)-amino-4-oxopyrimidine. Reaction R05048 (folE, folE2), as in step 3 of module M00126.
4. 2,5-Diamino-6-(5'-triphosphoryl-3',4'-trihydroxy-2'-oxopentyl)-amino-4-oxopyrimidine <=> 7,8-Dihydroneopterin 3'-triphosphate. Reaction R04639 (folE, folE2), as in step 4 of module M00126.
5. 7,8-Dihydroneopterin 3'-triphosphate <=> 6-Carboxy-5,6,7,8-tetrahydropterin. 7,8-Dihydroneopterin 3'-triphosphate + H2O <=> 6-Carboxy-5,6,7,8-tetrahydropterin + Acetaldehyde + Triphosphate (R09959, EC 4.1.2.50). Catalysed by 6-pyruvoyltetrahydropterin/6-carboxytetrahydropterin synthase: queD (KHA73_03585).
6. 6-Carboxy-5,6,7,8-tetrahydropterin <=> 7-Carboxy-7-carbaguanine. 6-Carboxy-5,6,7,8-tetrahydropterin <=> 7-Carboxy-7-carbaguanine + Ammonia (R10002, EC 4.3.99.3). Catalysed by 7-carboxy-7-deazaguanine synthase: queE (KHA73_03580).
7. 7-Carboxy-7-carbaguanine <=> 7-Cyano-7-carbaguanine. 2 ATP + Ammonia + 7-Carboxy-7-carbaguanine <=> 2 AMP + 2 Diphosphate + 7-Cyano-7-carbaguanine (R09978, EC 6.3.4.20). Catalysed by 7-cyano-7-deazaguanine synthase: queC (KHA73_05275).
8. 7-Cyano-7-carbaguanine <=> 7-Aminomethyl-7-carbaguanine. 7-Aminomethyl-7-carbaguanine + 2 NADP+ <=> 7-Cyano-7-carbaguanine + 2 NADPH + 2 H+ (R07605, EC 1.7.1.13). Catalysed by 7-cyano-7-deazaguanine reductase: queF (KHA73_19075), queF (KHA73_20445).

## Shikimate pathway, phosphoenolpyruvate + erythrose-4P => chorismate (module M00022, complete in this genome)
1. Phosphoenolpyruvate + D-Erythrose 4-phosphate <=> 2-Dehydro-3-deoxy-D-arabino-heptonate 7-phosphate. Phosphoenolpyruvate + D-Erythrose 4-phosphate + H2O <=> 2-Dehydro-3-deoxy-D-arabino-heptonate 7-phosphate + Orthophosphate (R01826, EC 2.5.1.54). Catalysed by 3-deoxy-7-phosphoheptulonate synthase: aroG (KHA73_06690), KHA73_11030.
2. 2-Dehydro-3-deoxy-D-arabino-heptonate 7-phosphate <=> 3-Dehydroquinate. 2-Dehydro-3-deoxy-D-arabino-heptonate 7-phosphate <=> 3-Dehydroquinate + Orthophosphate (R03083, EC 4.2.3.4). Catalysed by 3-dehydroquinate synthase: aroB (KHA73_00720).
3. 3-Dehydroquinate <=> 3-Dehydroshikimate. 3-Dehydroquinate <=> 3-Dehydroshikimate + H2O (R03084, EC 4.2.1.10). Catalysed by 3-dehydroquinate dehydratase II: aroQ (KHA73_10620), aroQ (KHA73_21365).
4. 3-Dehydroshikimate <=> Shikimate. Shikimate + NADP+ <=> 3-Dehydroshikimate + NADPH + H+ (R02413, EC 1.1.1.25). Catalysed by shikimate dehydrogenase: aroE (KHA73_01195).
5. Shikimate <=> Shikimate 3-phosphate. ATP + Shikimate <=> ADP + Shikimate 3-phosphate (R02412, EC 2.7.1.71). Catalysed by shikimate kinase: aroK (KHA73_00715), aroL (KHA73_04575).
6. Shikimate 3-phosphate <=> 5-O-(1-Carboxyvinyl)-3-phosphoshikimate. Phosphoenolpyruvate + Shikimate 3-phosphate <=> Orthophosphate + 5-O-(1-Carboxyvinyl)-3-phosphoshikimate (R03460, EC 2.5.1.19). Catalysed by 3-phosphoshikimate 1-carboxyvinyltransferase: aroA (KHA73_08695).
7. 5-O-(1-Carboxyvinyl)-3-phosphoshikimate <=> Chorismate. 5-O-(1-Carboxyvinyl)-3-phosphoshikimate <=> Chorismate + Orthophosphate (R01714, EC 4.2.3.5). Catalysed by chorismate synthase: aroC (KHA73_16995).

## Thiamine biosynthesis, prokaryotes, AIR (+ DXP/tyrosine) => TMP/TPP (module M00127, complete in this genome)
1. Sulfur-carrier protein <=> Adenylyl-[sulfur-carrier protein]. Sulfur-carrier protein + ATP <=> Adenylyl-[sulfur-carrier protein] + Diphosphate (R07459, EC 2.7.7.73). Catalysed by sulfur carrier protein ThiS adenylyltransferase: KHA73_21870.
2. Adenylyl-[sulfur-carrier protein] <=> Thiocarboxy-[sulfur-carrier protein]. [Enzyme]-S-sulfanylcysteine + Adenylyl-[sulfur-carrier protein] + Reduced acceptor <=> AMP + Thiocarboxy-[sulfur-carrier protein] + [Enzyme]-cysteine + Acceptor (R07461, EC 2.8.1.4). Catalysed by tRNA uracil 4-sulfurtransferase: thiI (KHA73_05155).
3. New starting compound: L-Tyrosine <=> Iminoglycine. L-Tyrosine + S-Adenosyl-L-methionine + Reduced acceptor <=> Iminoglycine + 4-Cresol + 5'-Deoxyadenosine + L-Methionine + Acceptor (R10246, EC 4.1.99.19). Catalysed by 2-iminoacetate synthase: thiH (KHA73_21885).
4. 1-Deoxy-D-xylulose 5-phosphate + Iminoglycine + Thiocarboxy-[sulfur-carrier protein] <=> 2-[(2R,5Z)-2-Carboxy-4-methylthiazol-5(2H)-ylidene]ethyl phosphate. Reaction R10247.
5. 2-[(2R,5Z)-2-Carboxy-4-methylthiazol-5(2H)-ylidene]ethyl phosphate <=> 2-(2-Carboxy-4-methylthiazol-5-yl)ethyl phosphate. Reaction R09977.
6. New starting compound: Aminoimidazole ribotide <=> 4-Amino-2-methyl-5-(phosphooxymethyl)pyrimidine. Aminoimidazole ribotide + S-Adenosyl-L-methionine <=> 4-Amino-2-methyl-5-(phosphooxymethyl)pyrimidine + 5'-Deoxyadenosine + L-Methionine + Formate + CO (R03472, EC 4.1.99.17). Catalysed by phosphomethylpyrimidine synthase: thiC (KHA73_21860).
7. 4-Amino-2-methyl-5-(phosphooxymethyl)pyrimidine <=> 4-Amino-5-hydroxymethyl-2-methylpyrimidine diphosphate. ATP + 4-Amino-2-methyl-5-(phosphooxymethyl)pyrimidine <=> ADP + 4-Amino-5-hydroxymethyl-2-methylpyrimidine diphosphate (R04509, EC 2.7.4.7). Catalysed by hydroxymethylpyrimidine/phosphomethylpyrimidine kinase: thiD (KHA73_17980).
8. 4-Amino-5-hydroxymethyl-2-methylpyrimidine diphosphate + 2-(2-Carboxy-4-methylthiazol-5-yl)ethyl phosphate <=> Thiamin monophosphate. 4-Amino-5-hydroxymethyl-2-methylpyrimidine diphosphate + 2-(2-Carboxy-4-methylthiazol-5-yl)ethyl phosphate <=> Thiamin monophosphate + Diphosphate + CO2 (R10712, EC 2.5.1.3). Catalysed by thiamine-phosphate pyrophosphorylase: thiE (KHA73_21865).
9. Thiamin monophosphate <=> Thiamin diphosphate. ATP + Thiamin monophosphate <=> ADP + Thiamin diphosphate (R00617, EC 2.7.4.16). Catalysed by thiamine-monophosphate kinase: thiL (KHA73_05125).

## Pyridoxal phosphate biosynthesis, erythrose-4P => pyridoxal-P (module M00124, complete in this genome)
1. D-Erythrose 4-phosphate <=> 4-Phospho-D-erythronate. D-Erythrose 4-phosphate + NAD+ + H2O <=> 4-Phospho-D-erythronate + NADH + H+ (R01825, EC 1.2.1.72). Catalysed by D-erythrose 4-phosphate dehydrogenase: epd (KHA73_19805).
2. 4-Phospho-D-erythronate <=> 2-Oxo-3-hydroxy-4-phosphobutanoate. 4-Phospho-D-erythronate + NAD+ <=> 2-Oxo-3-hydroxy-4-phosphobutanoate + NADH + H+ (R04210, EC 1.1.1.290). Catalysed by erythronate-4-phosphate dehydrogenase: pdxB (KHA73_16845).
3. 2-Oxo-3-hydroxy-4-phosphobutanoate <=> O-Phospho-4-hydroxy-L-threonine. O-Phospho-4-hydroxy-L-threonine + 2-Oxoglutarate <=> 2-Oxo-3-hydroxy-4-phosphobutanoate + L-Glutamate (R05085, EC 2.6.1.52). Catalysed by phosphoserine aminotransferase: serC (KHA73_08690).
4. O-Phospho-4-hydroxy-L-threonine <=> 2-Amino-3-oxo-4-phosphonooxybutyrate. O-Phospho-4-hydroxy-L-threonine + NAD+ <=> 2-Amino-3-oxo-4-phosphonooxybutyrate + NADH + H+ (R05681, EC 1.1.1.262). Catalysed by 4-hydroxythreonine-4-phosphate dehydrogenase: pdxA (KHA73_03165).
5. 2-Amino-3-oxo-4-phosphonooxybutyrate <=> 3-Amino-2-oxopropyl phosphate. 2-Amino-3-oxo-4-phosphonooxybutyrate <=> 3-Amino-2-oxopropyl phosphate + CO2 (R07406, EC 1.1.1.262). Catalysed by 4-hydroxythreonine-4-phosphate dehydrogenase: pdxA.
6. 3-Amino-2-oxopropyl phosphate <=> Pyridoxine phosphate. 3-Amino-2-oxopropyl phosphate + 1-Deoxy-D-xylulose 5-phosphate <=> Pyridoxine phosphate + Orthophosphate + 2 H2O (R05838, EC 2.6.99.2). Catalysed by pyridoxine 5-phosphate synthase: pdxJ (KHA73_18375).
7. Pyridoxine phosphate <=> Pyridoxal phosphate. Pyridoxine phosphate + Oxygen <=> Hydrogen peroxide + Pyridoxal phosphate (R00278, EC 1.4.3.5). Catalysed by pyridoxamine 5'-phosphate oxidase: pdxH (KHA73_11290).

## UDP-MurNAc biosynthesis, Fru-6P => UDP-MurNAc (module M00995, complete in this genome)
1. D-Fructose 6-phosphate <=> D-Glucosamine 6-phosphate. L-Glutamine + D-Fructose 6-phosphate <=> L-Glutamate + D-Glucosamine 6-phosphate (R00768, EC 2.6.1.16). Catalysed by glutamine---fructose-6-phosphate transaminase (isomerizing): glmS (KHA73_23140).
2. D-Glucosamine 6-phosphate <=> alpha-D-Glucosamine 1-phosphate. alpha-D-Glucosamine 1-phosphate <=> D-Glucosamine 6-phosphate (R02060, EC 5.4.2.10). Catalysed by phosphoglucosamine mutase: glmM (KHA73_01855).
3. alpha-D-Glucosamine 1-phosphate <=> N-Acetyl-alpha-D-glucosamine 1-phosphate. Acetyl-CoA + alpha-D-Glucosamine 1-phosphate <=> CoA + N-Acetyl-alpha-D-glucosamine 1-phosphate (R05332, EC 2.3.1.157). Catalysed by bifunctional UDP-N-acetylglucosamine pyrophosphorylase / glucosamine-1-phosphate N-acetyltransferase: glmU (KHA73_23145).
4. N-Acetyl-alpha-D-glucosamine 1-phosphate <=> UDP-N-acetyl-alpha-D-glucosamine. UTP + N-Acetyl-alpha-D-glucosamine 1-phosphate <=> Diphosphate + UDP-N-acetyl-alpha-D-glucosamine (R00416, EC 2.7.7.23). Catalysed by bifunctional UDP-N-acetylglucosamine pyrophosphorylase / glucosamine-1-phosphate N-acetyltransferase: glmU.
5. UDP-N-acetyl-alpha-D-glucosamine <=> UDP-N-acetyl-3-(1-carboxyvinyl)-D-glucosamine. Phosphoenolpyruvate + UDP-N-acetyl-alpha-D-glucosamine <=> UDP-N-acetyl-3-(1-carboxyvinyl)-D-glucosamine + Orthophosphate (R00660, EC 2.5.1.7). Catalysed by UDP-N-acetylglucosamine 1-carboxyvinyltransferase: murA (KHA73_21055).
6. UDP-N-acetyl-3-(1-carboxyvinyl)-D-glucosamine <=> UDP-N-acetylmuramate. UDP-N-acetylmuramate + NAD+ <=> UDP-N-acetyl-3-(1-carboxyvinyl)-D-glucosamine + NADH + H+ (R03191, EC 1.3.1.98). Catalysed by UDP-N-acetylmuramate dehydrogenase: murB (KHA73_22000). Alternatively: UDP-N-acetylmuramate + NADP+ <=> UDP-N-acetyl-3-(1-carboxyvinyl)-D-glucosamine + NADPH + H+ (R03192, EC 1.3.1.98). Catalysed by UDP-N-acetylmuramate dehydrogenase: murB.

## Methylcitrate cycle (module M00982, complete in this genome)
1. Oxaloacetate + Propanoyl-CoA <=> 2-Methylcitrate. 2-Methylcitrate + CoA <=> Propanoyl-CoA + Oxaloacetate + H2O (R00931, EC 2.3.3.5). Catalysed by 2-methylcitrate synthase: prpC.
2. 2-Methylcitrate <=> 2-Methyl-trans-aconitate. Reaction R11263.
3. 2-Methyl-trans-aconitate <=> (Z)-But-2-ene-1,2,3-tricarboxylate. Reaction R11264.
4. (Z)-But-2-ene-1,2,3-tricarboxylate <=> (2S,3R)-3-Hydroxybutane-1,2,3-tricarboxylate. (2S,3R)-3-Hydroxybutane-1,2,3-tricarboxylate <=> (Z)-But-2-ene-1,2,3-tricarboxylate + H2O (R04425, EC 4.2.1.99). Catalysed by aconitate hydratase 2 / 2-methylisocitrate dehydratase: acnB; aconitate hydratase A / 2-methylisocitrate dehydratase: acnA.
5. (2S,3R)-3-Hydroxybutane-1,2,3-tricarboxylate <=> Succinate. (2S,3R)-3-Hydroxybutane-1,2,3-tricarboxylate <=> Pyruvate + Succinate (R00409, EC 4.1.3.30). Catalysed by isocitrate/methylisocitrate lyase: aceA (KHA73_21765); methylisocitrate lyase: prpB (KHA73_20305).
6. Succinate <=> Fumarate. Reaction R02164 (sdhA, KHA73_06535, sdhC, sdhD, frdA, KHA73_01505, frdC, frdD), as in step 8 of module M00009.
7. Fumarate <=> (S)-Malate. Reaction R01082 (KHA73_20185, fumC), as in step 9 of module M00009.
8. (S)-Malate <=> Oxaloacetate. Reaction R00342 (mdh), as in step 10 of module M00009. Alternatively: Reaction R00361 (KHA73_07825), as in step 10 of module M00009.

## Tryptophan biosynthesis, chorismate => tryptophan (module M00023, complete in this genome)
1. Chorismate <=> Anthranilate. Chorismate + Ammonia <=> Anthranilate + Pyruvate + H2O (R00985, EC 4.1.3.27). Catalysed by anthranilate synthase component II: KHA73_13190. Alternatively: Chorismate + L-Glutamine <=> Anthranilate + Pyruvate + L-Glutamate (R00986, EC 4.1.3.27). Catalysed by anthranilate synthase component II: KHA73_13190.
2. Anthranilate <=> N-(5-Phospho-D-ribosyl)anthranilate. N-(5-Phospho-D-ribosyl)anthranilate + Diphosphate <=> Anthranilate + 5-Phospho-alpha-D-ribose 1-diphosphate (R01073, EC 2.4.2.18). Catalysed by anthranilate phosphoribosyltransferase: trpD (KHA73_13195).
3. N-(5-Phospho-D-ribosyl)anthranilate <=> 1-(2-Carboxyphenylamino)-1-deoxy-D-ribulose 5-phosphate (R03509, EC 5.3.1.24). Catalysed by indole-3-glycerol phosphate synthase / phosphoribosylanthranilate isomerase: trpCF (KHA73_13200).
4. 1-(2-Carboxyphenylamino)-1-deoxy-D-ribulose 5-phosphate <=> Indoleglycerol phosphate. 1-(2-Carboxyphenylamino)-1-deoxy-D-ribulose 5-phosphate <=> Indoleglycerol phosphate + CO2 + H2O (R03508, EC 4.1.1.48). Catalysed by indole-3-glycerol phosphate synthase / phosphoribosylanthranilate isomerase: trpCF.
5. Indoleglycerol phosphate <=> L-Tryptophan. L-Serine + Indoleglycerol phosphate <=> L-Tryptophan + D-Glyceraldehyde 3-phosphate + H2O (R02722, EC 4.2.1.20). Catalysed by tryptophan synthase alpha chain: trpA (KHA73_13210); tryptophan synthase beta chain: trpB (KHA73_13205).

## Glyoxylate cycle (module M00012, complete in this genome)
1. Acetyl-CoA + Oxaloacetate <=> Citrate. Reaction R00351 (KHA73_06515, prpC), as in step 1 of module M00009.
2. Citrate <=> cis-Aconitate. Reaction R01325 (acnA, acnB), as in step 2 of module M00009.
3. cis-Aconitate <=> Isocitrate. Reaction R01900 (acnA, acnB), as in step 2 of module M00009.
4. Isocitrate <=> Glyoxylate. Isocitrate <=> Succinate + Glyoxylate (R00479, EC 4.1.3.1). Catalysed by isocitrate/methylisocitrate lyase: aceA.
5. Acetyl-CoA + Glyoxylate <=> (S)-Malate. (S)-Malate + CoA <=> Acetyl-CoA + H2O + Glyoxylate (R00472, EC 2.3.3.9). Catalysed by malate synthase: aceB (KHA73_21770).
6. (S)-Malate <=> Oxaloacetate. Reaction R00342 (mdh), as in step 10 of module M00009.

## Und-P-alpha-L-Ara4N biosynthesis, UDP-Glc => UDP-L-Ara4FN => Und-P-alpha-L-Ara4N (module M00761, complete in this genome)
1. UDP-glucose <=> UDP-glucuronate. UDP-glucose + H2O + 2 NAD+ <=> UDP-glucuronate + 2 NADH + 2 H+ (R00286, EC 1.1.1.22). Catalysed by UDPglucose 6-dehydrogenase: KHA73_13360.
2. UDP-glucuronate <=> UDP-L-Ara4O. UDP-glucuronate + NAD+ <=> UDP-L-Ara4O + CO2 + NADH + H+ (R07658, EC 1.1.1.305). Catalysed by UDP-4-amino-4-deoxy-L-arabinose formyltransferase / UDP-glucuronic acid dehydrogenase (UDP-4-keto-hexauronic acid decarboxylating): arnA (KHA73_10950).
3. UDP-L-Ara4O <=> UDP-L-Ara4N. UDP-L-Ara4O + L-Glutamate <=> UDP-L-Ara4N + 2-Oxoglutarate (R07659, EC 2.6.1.87). Catalysed by UDP-4-amino-4-deoxy-L-arabinose-oxoglutarate aminotransferase: arnB (KHA73_10940).
4. UDP-L-Ara4N <=> UDP-L-Ara4FN. 10-Formyltetrahydrofolate + UDP-L-Ara4N <=> Tetrahydrofolate + UDP-L-Ara4FN (R07660, EC 2.1.2.13). Catalysed by UDP-4-amino-4-deoxy-L-arabinose formyltransferase / UDP-glucuronic acid dehydrogenase (UDP-4-keto-hexauronic acid decarboxylating): arnA.
5. UDP-L-Ara4FN <=> Undecaprenyl phosphate alpha-L-Ara4FN. UDP-L-Ara4FN + di-trans,poly-cis-Undecaprenyl phosphate <=> Undecaprenyl phosphate alpha-L-Ara4FN + UDP (R07661, EC 2.4.2.53). Catalysed by undecaprenyl-phosphate 4-deoxy-4-formamido-L-arabinose transferase: arnC (KHA73_10945).
6. Undecaprenyl phosphate alpha-L-Ara4FN <=> Undecaprenyl phosphate alpha-L-Ara4N. Undecaprenyl phosphate alpha-L-Ara4FN + H2O <=> Undecaprenyl phosphate alpha-L-Ara4N + Formate (R07662, EC 3.5.1.-). Catalysed by undecaprenyl phosphate-alpha-L-ara4FN deformylase: KHA73_10955.

## Pyrimidine deoxyribonucleotide biosynthesis, UDP => dTTP (module M00938, complete in this genome)
1. UDP <=> dUDP. Reaction R02018 (nrdA, nrdE, nrdB, nrdF), as in step 7 of module M00053.
2. dUDP <=> dUTP. Reaction R02331 (ndk), as in step 8 of module M00053.
3. dUTP <=> dUMP. dUTP + H2O <=> dUMP + Diphosphate (R02100, EC 3.6.1.23). Catalysed by dUTP diphosphatase: dut (KHA73_23480).
4. dUMP <=> dTMP. dUMP + 5,10-Methylenetetrahydrofolate <=> Dihydrofolate + dTMP (R02101, EC 2.1.1.45). Catalysed by thymidylate synthase: thyA (KHA73_19195).
5. dTMP <=> dTDP. ATP + dTMP <=> ADP + dTDP (R02094, EC 2.7.4.9). Catalysed by dTMP kinase: tmk (KHA73_09570).
6. dTDP <=> dTTP. ATP + dTDP <=> ADP + dTTP (R02093, EC 2.7.4.6). Catalysed by nucleoside-diphosphate kinase: ndk.

## Adenine ribonucleotide degradation, AMP => Urate (module M00958, complete in this genome)
1. AMP <=> IMP. Reaction R00181.
2. IMP <=> Inosine. IMP + H2O <=> Inosine + Orthophosphate (R01126, EC 3.1.3.5, 3.1.3.-). Catalysed by 5'-nucleotidase: KHA73_06335; 5'/3'-nucleotidase: surE (KHA73_03685); 5'-nucleotidase / UDP-sugar diphosphatase: ushA (KHA73_05595); GMP/IMP 5'-nucleotidase: yrfG (KHA73_00670).
3. From the substrate of step 1: AMP <=> Adenosine. AMP + H2O <=> Adenosine + Orthophosphate (R00183, EC 3.1.3.5). Catalysed by 5'-nucleotidase: KHA73_06335; 5'/3'-nucleotidase: surE; 5'-nucleotidase / UDP-sugar diphosphatase: ushA.
4. Adenosine <=> Inosine. Adenosine + H2O <=> Inosine + Ammonia (R01560, EC 3.5.4.4). Catalysed by adenosine deaminase: add (KHA73_11450); purine-nucleoside/S-methyl-5'-thioadenosine phosphorylase / adenosine deaminase: pgeF.
5. Inosine <=> Hypoxanthine. Inosine + Orthophosphate <=> Hypoxanthine + alpha-D-Ribose 1-phosphate (R01863, EC 2.4.2.1). Catalysed by purine-nucleoside phosphorylase: deoD (KHA73_02850); purine-nucleoside/S-methyl-5'-thioadenosine phosphorylase / adenosine deaminase: pgeF; purine/pyrimidine-nucleoside phosphorylase: ppnP (KHA73_04605).
6. Hypoxanthine <=> Xanthine. Hypoxanthine + NAD+ + H2O <=> Xanthine + NADH + H+ (R01768, EC 1.17.1.4). Catalysed by xanthine dehydrogenase small subunit: xdhA (KHA73_11670); xanthine dehydrogenase large subunit: xdhB (KHA73_11675).
7. Xanthine <=> Urate. Xanthine + NAD+ + H2O <=> Urate + NADH + H+ (R02103, EC 1.17.1.4). Catalysed by xanthine dehydrogenase small subunit: xdhA; xanthine dehydrogenase large subunit: xdhB.

## Ornithine biosynthesis, glutamate => ornithine (module M00028, complete in this genome)
1. L-Glutamate <=> N-Acetyl-L-glutamate. Acetyl-CoA + L-Glutamate <=> CoA + N-Acetyl-L-glutamate (R00259, EC 2.3.1.1). Catalysed by amino-acid N-acetyltransferase: argA (KHA73_19150).
2. N-Acetyl-L-glutamate <=> N-Acetyl-L-glutamate 5-phosphate. ATP + N-Acetyl-L-glutamate <=> ADP + N-Acetyl-L-glutamate 5-phosphate (R02649, EC 2.7.2.8). Catalysed by acetylglutamate kinase: argB (KHA73_23800).
3. N-Acetyl-L-glutamate 5-phosphate <=> N-Acetyl-L-glutamate 5-semialdehyde. N-Acetyl-L-glutamate 5-semialdehyde + Orthophosphate + NADP+ <=> N-Acetyl-L-glutamate 5-phosphate + NADPH + H+ (R03443, EC 1.2.1.38). Catalysed by N-acetyl-gamma-glutamyl-phosphate reductase: argC (KHA73_23795).
4. N-Acetyl-L-glutamate 5-semialdehyde <=> N-Acetylornithine. N-Acetylornithine + 2-Oxoglutarate <=> N-Acetyl-L-glutamate 5-semialdehyde + L-Glutamate (R02283, EC 2.6.1.11). Catalysed by acetylornithine/N-succinyldiaminopimelate aminotransferase: KHA73_00815.
5. N-Acetylornithine <=> L-Ornithine. N-Acetylornithine + H2O <=> Acetate + L-Ornithine (R00669, EC 3.5.1.16). Catalysed by acetylornithine deacetylase: argE (KHA73_23790).

## Pyrimidine ribonucleotide biosynthesis, UMP => UDP/UTP,CDP/CTP (module M00052, complete in this genome)
1. UMP <=> UDP. ATP + UMP <=> ADP + UDP (R00158, EC 2.7.4.22). Catalysed by uridylate kinase: pyrH (KHA73_19005).
2. UDP <=> UTP. ATP + UDP <=> ADP + UTP (R00156, EC 2.7.4.6). Catalysed by nucleoside-diphosphate kinase: ndk.
3. UTP <=> CTP. ATP + UTP + Ammonia <=> ADP + Orthophosphate + CTP (R00571, EC 6.3.4.2). Catalysed by CTP synthase: pyrG (KHA73_03515). Alternatively: ATP + UTP + L-Glutamine + H2O <=> ADP + Orthophosphate + CTP + L-Glutamate (R00573, EC 6.3.4.2). Catalysed by CTP synthase: pyrG.
4. CTP <=> CDP. ATP + CDP <=> ADP + CTP (R00570, EC 2.7.4.6). Catalysed by nucleoside-diphosphate kinase: ndk.

## GABA biosynthesis, prokaryotes, putrescine => GABA (module M00136, complete in this genome)
1. Putrescine <=> gamma-L-Glutamylputrescine. ATP + L-Glutamate + Putrescine <=> ADP + Orthophosphate + gamma-L-Glutamylputrescine (R07414, EC 6.3.1.11). Catalysed by gamma-glutamylputrescine synthase: KHA73_02355, KHA73_10460, KHA73_16090.
2. gamma-L-Glutamylputrescine <=> gamma-Glutamyl-gamma-aminobutyraldehyde. gamma-L-Glutamylputrescine + H2O + Oxygen <=> gamma-Glutamyl-gamma-aminobutyraldehyde + Ammonia + Hydrogen peroxide (R07415, EC 1.4.3.-). Catalysed by gamma-glutamylputrescine oxidase: KHA73_02575, KHA73_10440, KHA73_16100.
3. gamma-Glutamyl-gamma-aminobutyraldehyde <=> 4-(L-gamma-Glutamylamino)butanoate. gamma-Glutamyl-gamma-aminobutyraldehyde + NAD+ + H2O <=> 4-(L-gamma-Glutamylamino)butanoate + NADH + H+ (R07417, EC 1.2.1.99). Catalysed by 4-(gamma-glutamylamino)butanal dehydrogenase: puuC (KHA73_10445). Alternatively: gamma-Glutamyl-gamma-aminobutyraldehyde + NADP+ + H2O <=> 4-(L-gamma-Glutamylamino)butanoate + NADPH + H+ (R07418, EC 1.2.1.99). Catalysed by 4-(gamma-glutamylamino)butanal dehydrogenase: puuC.
4. 4-(L-gamma-Glutamylamino)butanoate <=> 4-Aminobutanoate. 4-(L-gamma-Glutamylamino)butanoate + H2O <=> 4-Aminobutanoate + L-Glutamate (R07419, EC 3.5.1.94). Catalysed by gamma-glutamyl-gamma-aminobutyrate hydrolase: puuD (KHA73_10455).

## ADP-LDmanHep biosynthesis, sedoheptulose-7P => ADP-LDmanHep (module M00064, complete in this genome)
1. Sedoheptulose 7-phosphate <=> D-glycero-beta-D-manno-Heptose 7-phosphate (R05645, EC 5.3.1.28). Catalysed by D-sedoheptulose 7-phosphate isomerase: lpcA (KHA73_04240).
2. D-glycero-beta-D-manno-Heptose 7-phosphate <=> D-glycero-beta-D-manno-Heptose 1,7-bisphosphate. ATP + D-glycero-beta-D-manno-Heptose 7-phosphate <=> ADP + D-glycero-beta-D-manno-Heptose 1,7-bisphosphate (R05646, EC 2.7.1.167). Catalysed by D-beta-D-heptose 7-phosphate kinase / D-beta-D-heptose 1-phosphate adenosyltransferase: hldE (KHA73_20700).
3. D-glycero-beta-D-manno-Heptose 1,7-bisphosphate <=> D-glycero-beta-D-manno-Heptose 1-phosphate. D-glycero-beta-D-manno-Heptose 1,7-bisphosphate + H2O <=> D-glycero-beta-D-manno-Heptose 1-phosphate + Orthophosphate (R05647, EC 3.1.3.82). Catalysed by D-glycero-D-manno-heptose 1,7-bisphosphate phosphatase: gmhB (KHA73_18850).
4. D-glycero-beta-D-manno-Heptose 1-phosphate <=> ADP-D-glycero-beta-D-manno-heptose. ATP + D-glycero-beta-D-manno-Heptose 1-phosphate <=> Diphosphate + ADP-D-glycero-beta-D-manno-heptose (R05644, EC 2.7.7.70). Catalysed by D-beta-D-heptose 7-phosphate kinase / D-beta-D-heptose 1-phosphate adenosyltransferase: hldE.
5. ADP-D-glycero-beta-D-manno-heptose <=> ADP-L-glycero-beta-D-manno-heptose (R05176, EC 5.1.3.20). Catalysed by ADP-L-glycero-D-manno-heptose 6-epimerase: rfaD (KHA73_23575).

## Coenzyme A biosynthesis, pantothenate => CoA (module M00120, complete in this genome)
1. Pantothenate <=> D-4'-Phosphopantothenate. ATP + Pantothenate <=> ADP + D-4'-Phosphopantothenate (R03018, EC 2.7.1.33). Catalysed by type I pantothenate kinase: coaA (KHA73_21990).
2. D-4'-Phosphopantothenate <=> (R)-4'-Phosphopantothenoyl-L-cysteine. CTP + D-4'-Phosphopantothenate + L-Cysteine <=> CMP + Diphosphate + (R)-4'-Phosphopantothenoyl-L-cysteine (R04231, EC 6.3.2.5). Catalysed by phosphopantothenoylcysteine decarboxylase / phosphopantothenate---cysteine ligase: coaBC (KHA73_23485).
3. (R)-4'-Phosphopantothenoyl-L-cysteine <=> Pantetheine 4'-phosphate. (R)-4'-Phosphopantothenoyl-L-cysteine <=> Pantetheine 4'-phosphate + CO2 (R03269, EC 4.1.1.36). Catalysed by phosphopantothenoylcysteine decarboxylase / phosphopantothenate---cysteine ligase: coaBC.
4. Pantetheine 4'-phosphate <=> Dephospho-CoA. ATP + Pantetheine 4'-phosphate <=> Diphosphate + Dephospho-CoA (R03035, EC 2.7.7.3). Catalysed by pantetheine-phosphate adenylyltransferase: coaD (KHA73_23510).
5. Dephospho-CoA <=> CoA. ATP + Dephospho-CoA <=> ADP + CoA (R00130, EC 2.7.1.24). Catalysed by dephospho-CoA kinase: coaE (KHA73_03415).

## Biotin biosynthesis, pimeloyl-ACP/CoA => biotin (module M00123, complete in this genome)
1. Pimeloyl-[acyl-carrier protein] <=> 8-Amino-7-oxononanoate. Pimeloyl-[acyl-carrier protein] + L-Alanine <=> 8-Amino-7-oxononanoate + Acyl-carrier protein + CO2 (R10124, EC 2.3.1.47). Catalysed by 8-amino-7-oxononanoate synthase: bioF (KHA73_06810), KHA73_15935.
2. New starting compound: Pimeloyl-CoA <=> 8-Amino-7-oxononanoate. Pimeloyl-CoA + L-Alanine <=> 8-Amino-7-oxononanoate + CoA + CO2 (R03210, EC 2.3.1.47). Catalysed by 8-amino-7-oxononanoate synthase: bioF, KHA73_15935.
3. 8-Amino-7-oxononanoate <=> 7,8-Diaminononanoate. S-Adenosyl-L-methionine + 8-Amino-7-oxononanoate <=> S-Adenosyl-4-methylthio-2-oxobutanoate + 7,8-Diaminononanoate (R03231, EC 2.6.1.62). Catalysed by adenosylmethionine---8-amino-7-oxononanoate aminotransferase: bioA (KHA73_06800).
4. 7,8-Diaminononanoate <=> Dethiobiotin. ATP + 7,8-Diaminononanoate + CO2 <=> ADP + Orthophosphate + Dethiobiotin (R03182, EC 6.3.3.3). Catalysed by dethiobiotin synthetase: bioD (KHA73_06820), bioD (KHA73_11550).
5. Dethiobiotin <=> Biotin. Dethiobiotin + Sulfur donor + 2 S-Adenosyl-L-methionine + 2 e- + 2 H+ <=> Biotin + 2 L-Methionine + 2 5'-Deoxyadenosine (R01078, EC 2.8.1.6). Catalysed by biotin synthase: bioB (KHA73_06805).

## Arginine succinyltransferase pathway, arginine => glutamate (module M00879, complete in this genome)
1. L-Arginine <=> N2-Succinyl-L-arginine. Succinyl-CoA + L-Arginine <=> CoA + N2-Succinyl-L-arginine (R00832, EC 2.3.1.109). Catalysed by arginine N-succinyltransferase: astA (KHA73_14095).
